Chlorocyclohexane and chlorobenzene degradation in Staphylococcus aureus subsp. aureus 6850
Subsystem of 1392476.3 (emmamglass/PATHGENN), a genome-scale metabolic model of Staphylococcus aureus subsp. aureus 6850. It holds 8 reactions and 7 genes.
The model file names no subsystems; reactions are grouped by the subsystem or pathway that their identifiers have in BiGG, VMH, KEGG or MetaCyc, so a group may be only a fragment of its pathway.
The model names genes by KEGG entries, such as pya:PYCH_18700. These are probably homologs, not this organism's own genes.

1. Chloroacetic acid halidohydrolase (rxn03599_c), EC 3.8.1.2, 3.8.1.3
   Chloroacetic acid + H2O <=> Cl- + Glycolate + H+  (cytosol)
   Genes: pya:PYCH_18700 or lfu:HR49_09695 or mpz:Marpi_2116

2. 26DICHDIOX-RXN (rxn17743_c), EC 1.13.11.-
   2,6-Dichlorohydroquinone + H2O + O2 <=> 2-Chloromaleylacetate + 2 H+ + Cl-  (cytosol)
   Genes: sjp:SJA_C2-04850

3. rxn03706 (rxn03706_c), EC 1.13.11.2
   4-Chlorocatechol + O2 => 5-Chloro-2-hydroxymuconic semialdehyde + H+  (cytosol)
   Genes: sau:SA2310 or sar:SAR1171

4. 4-carboxymethylenebut-2-en-4-olide lactonohydrolase (rxn38509_c), EC 3.1.1.45
   trans-4-Carboxymethylenebut-2-en-4-olide + H2O <=> Maleylacetate + H+  (cytosol)
   Genes: dpg:DESPIGER_0862

5. 4-Carboxymethylenebut-2-en-4-olide lactonohydrolase (rxn38059_c), EC 3.1.1.45
   4-Carboxymethylenebut-2-en-4-olide + H2O <=> H+ + Maleylacetate  (cytosol)
   Genes: dpg:DESPIGER_0862

6. 4-carboxymethylenebut-2-en-4-olide lactonohydrolase (rxn04650_c), EC 3.1.1.45
   2,5-Dichloro-carboxymethylenebut-2-en-4-olide + H2O => 2,5-Dichloro-4-oxohex-2-enedioate + H+  (cytosol)
   Genes: dpg:DESPIGER_0862

7. 2,3,5-trichlorodienelactone lactonohydrolase (rxn15998_c), EC 3.1.1.45
   2,3,5-Trichlorodienelactone + H2O => 2,3,5-Trichloromaleylacetate + H+  (cytosol)
   Genes: dpg:DESPIGER_0862

8. Protoanemonin lactonohydrolase (rxn03800_c), EC 3.1.1.45
   Protoanemonin + H2O <=> cis-Acetylacrylate + H+  (cytosol)
   Genes: dpg:DESPIGER_0862